One subsystem of Cecum.out.p_ctg.gfa.seq.fa.len.linear.fa.bin.510 (ParkinsonLab/ChickenGIT_modeling), a genome-scale metabolic model of an organism or community that the file does not name: 3 reactions and 1 gene.

- UDP-glucose <-> UDP-galactose in the cytosol. UDPglucose 4-epimerase (EC 5.1.3.2), encoded by sequence_2_475285_476271. MetaNetX MNXR105057.
- UDP-N-acetylglucosamine <-> UDP-N-acetyl-D-galactosamine in the cytosol. UDP-N-acetyl-D-glucosamine 4-epimerase (EC 5.1.3.2), encoded by sequence_2_475285_476271. KEGG R00418; MetaNetX MNXR105027.
- dTDPglucose <-> dTDP-galactose in the cytosol. dTDPglucose 4-epimerase (EC 5.1.3.2), encoded by sequence_2_475285_476271. KEGG R02984; MetaNetX MNXR107867.

Subsystem: UDP-alpha-D-galactose biosynthesis